Metabolic pathways - Bacillus arachidis (part 4 of 8)
KEGG pathway bard01100
Organism: Bacillus arachidis (Prokaryotes > Bacteria > Bacilli > Bacillus)
Genes are placed on KEGG's reference pathway by orthology. The organism may not use every step.
Only part of this genome's gene assignments is listed here.

[Glycogen biosynthesis, glucose-1P => glycogen/starch (module M00854, complete in this genome)]
Step 3: From the substrate of step 1: D-Glucose 1-phosphate <=> ADP-glucose. ATP + D-Glucose 1-phosphate <=> Diphosphate + ADP-glucose (R00948, EC 2.7.7.27). Catalysed by glucose-1-phosphate adenylyltransferase: QRY57_23930, QRY57_23935.
Step 4: ADP-glucose <=> Amylose. ADP-glucose + Amylose <=> ADP + Amylose (R02421, EC 2.4.1.21). Catalysed by starch synthase: glgA (QRY57_23925).
Step 5: Amylose <=> Starch (R02110, EC 2.4.1.18). Catalysed by 1,4-alpha-glucan branching enzyme: glgB (QRY57_23940).

[Proline metabolism (module M00972, complete in this genome)]
Step 1: L-Ornithine <=> L-Glutamate 5-semialdehyde. L-Ornithine + 2-Oxoglutarate <=> L-Glutamate 5-semialdehyde + L-Glutamate (R00667, EC 2.6.1.13). Catalysed by ornithine--oxo-acid transaminase: rocD (QRY57_07400).
Step 2: L-Glutamate 5-semialdehyde <=> (S)-1-Pyrroline-5-carboxylate. L-Glutamate 5-semialdehyde <=> (S)-1-Pyrroline-5-carboxylate + H2O (R03314). Non-enzymatic.
Step 3: (S)-1-Pyrroline-5-carboxylate <=> L-Proline. L-Proline + NAD+ <=> (S)-1-Pyrroline-5-carboxylate + NADH + H+ (R01248, EC 1.5.1.2). Catalysed by pyrroline-5-carboxylate reductase: proC (QRY57_02715), proC (QRY57_16220), proI (QRY57_20475). Alternatively: L-Proline + NADP+ <=> (S)-1-Pyrroline-5-carboxylate + NADPH + H+ (R01251, EC 1.5.1.2). Catalysed by pyrroline-5-carboxylate reductase: proC, proI.
Step 4: L-Proline <=> (S)-1-Pyrroline-5-carboxylate. L-Proline + Quinone <=> (S)-1-Pyrroline-5-carboxylate + Hydroquinone (R01253, EC 1.5.5.2). Catalysed by proline dehydrogenase: QRY57_24700.

[Thiamine salvage pathway, HMP/HET => TMP (module M00899, complete in this genome)]
Step 1: 5-(2-Hydroxyethyl)-4-methylthiazole <=> 4-Methyl-5-(2-phosphooxyethyl)thiazole. ATP + 5-(2-Hydroxyethyl)-4-methylthiazole <=> ADP + 4-Methyl-5-(2-phosphooxyethyl)thiazole (R04448, EC 2.7.1.50). Catalysed by hydroxyethylthiazole kinase: thiM (QRY57_03850).
Step 2: New starting compound: 4-Amino-5-hydroxymethyl-2-methylpyrimidine <=> 4-Amino-2-methyl-5-(phosphooxymethyl)pyrimidine. ATP + 4-Amino-5-hydroxymethyl-2-methylpyrimidine <=> ADP + 4-Amino-2-methyl-5-(phosphooxymethyl)pyrimidine (R03471, EC 2.7.1.49). Catalysed by hydroxymethylpyrimidine/phosphomethylpyrimidine kinase: thiD (QRY57_05565).
Step 3: 4-Amino-2-methyl-5-(phosphooxymethyl)pyrimidine <=> 4-Amino-5-hydroxymethyl-2-methylpyrimidine diphosphate. ATP + 4-Amino-2-methyl-5-(phosphooxymethyl)pyrimidine <=> ADP + 4-Amino-5-hydroxymethyl-2-methylpyrimidine diphosphate (R04509, EC 2.7.4.7). Catalysed by hydroxymethylpyrimidine/phosphomethylpyrimidine kinase: thiD.
Step 4: 4-Amino-5-hydroxymethyl-2-methylpyrimidine diphosphate + 4-Methyl-5-(2-phosphooxyethyl)thiazole <=> Thiamin monophosphate. 4-Amino-5-hydroxymethyl-2-methylpyrimidine diphosphate + 4-Methyl-5-(2-phosphooxyethyl)thiazole <=> Diphosphate + Thiamin monophosphate (R03223, EC 2.5.1.3). Catalysed by thiamine-phosphate pyrophosphorylase: thiE (QRY57_03855).

[C10-C20 isoprenoid biosynthesis, bacteria (module M00364, complete in this genome)]
Step 1: Dimethylallyl diphosphate + Isopentenyl diphosphate <=> Geranyl diphosphate. Dimethylallyl diphosphate + Isopentenyl diphosphate <=> Diphosphate + Geranyl diphosphate (R01658, EC 2.5.1.1). Catalysed by geranylgeranyl diphosphate synthase, type II: QRY57_20685.
Step 2: Geranyl diphosphate + Isopentenyl diphosphate <=> trans,trans-Farnesyl diphosphate. Geranyl diphosphate + Isopentenyl diphosphate <=> Diphosphate + trans,trans-Farnesyl diphosphate (R02003, EC 2.5.1.10). Catalysed by geranylgeranyl diphosphate synthase, type II: QRY57_20685.
Step 3: trans,trans-Farnesyl diphosphate + Isopentenyl diphosphate <=> Geranylgeranyl diphosphate. trans,trans-Farnesyl diphosphate + Isopentenyl diphosphate <=> Diphosphate + Geranylgeranyl diphosphate (R02061, EC 2.5.1.29). Catalysed by geranylgeranyl diphosphate synthase, type II: QRY57_20685.

[Proline biosynthesis, glutamate => proline (module M00015, complete in this genome)]
Step 1: L-Glutamate <=> L-Glutamyl 5-phosphate. ATP + L-Glutamate <=> ADP + L-Glutamyl 5-phosphate (R00239, EC 2.7.2.11). Catalysed by glutamate 5-kinase: proB (QRY57_16215).
Step 2: L-Glutamyl 5-phosphate <=> L-Glutamate 5-semialdehyde. L-Glutamate 5-semialdehyde + Orthophosphate + NADP+ <=> L-Glutamyl 5-phosphate + NADPH + H+ (R03313, EC 1.2.1.41). Catalysed by glutamate-5-semialdehyde dehydrogenase: QRY57_16210.
Step 3: L-Glutamate 5-semialdehyde <=> (S)-1-Pyrroline-5-carboxylate. L-Glutamate 5-semialdehyde <=> (S)-1-Pyrroline-5-carboxylate + H2O (R03314). Non-enzymatic.
Step 4: (S)-1-Pyrroline-5-carboxylate <=> L-Proline. Reaction R01251 (proC, proI), as in step 3 of module M00972.

[Pyruvate oxidation, pyruvate => acetyl-CoA (module M00307, complete in this genome)]
Step 1: Pyruvate + Thiamin diphosphate => 2-(alpha-Hydroxyethyl)thiamine diphosphate. Pyruvate + Thiamin diphosphate <=> 2-(alpha-Hydroxyethyl)thiamine diphosphate + CO2 (R00014, EC 1.2.4.1, 2.2.1.6). Catalysed by pyruvate dehydrogenase E1 component subunit alpha: pdhA (QRY57_19635); pyruvate dehydrogenase E1 component subunit beta: pdhB (QRY57_19630); acetolactate synthase I/II/III large subunit: ilvB; acetolactate synthase I/III small subunit: ilvN, QRY57_10385.
Step 2: 2-(alpha-Hydroxyethyl)thiamine diphosphate + Enzyme N6-(lipoyl)lysine <=> [Dihydrolipoyllysine-residue acetyltransferase] S-acetyldihydrolipoyllysine + Thiamin diphosphate (R03270, EC 1.2.4.1). Catalysed by pyruvate dehydrogenase E1 component subunit alpha: pdhA; pyruvate dehydrogenase E1 component subunit beta: pdhB.
Step 3: [Dihydrolipoyllysine-residue acetyltransferase] S-acetyldihydrolipoyllysine => Acetyl-CoA + Enzyme N6-(dihydrolipoyl)lysine. Acetyl-CoA + Enzyme N6-(dihydrolipoyl)lysine <=> CoA + [Dihydrolipoyllysine-residue acetyltransferase] S-acetyldihydrolipoyllysine (R02569, EC 2.3.1.12). Catalysed by pyruvate dehydrogenase E2 component (dihydrolipoyllysine-residue acetyltransferase): pdhC (QRY57_19625).
  Alternative to steps 1-3: Pyruvate <=> Acetyl-CoA. Pyruvate + CoA + NAD+ <=> Acetyl-CoA + CO2 + NADH + H+ (R00209, EC 1.2.1.104). Catalysed by pyruvate dehydrogenase E1 component subunit alpha: pdhA; pyruvate dehydrogenase E1 component subunit beta: pdhB; dihydrolipoyl dehydrogenase: lpdA; pyruvate dehydrogenase E2 component (dihydrolipoyllysine-residue acetyltransferase): pdhC. Alternatively: 2 Reduced ferredoxin + Acetyl-CoA + CO2 + 2 H+ <=> 2 Oxidized ferredoxin + Pyruvate + CoA (R01196, EC 1.2.7.11). Catalysed by 2-oxoglutarate/2-oxoacid ferredoxin oxidoreductase subunit alpha: QRY57_18535; 2-oxoglutarate/2-oxoacid ferredoxin oxidoreductase subunit beta: QRY57_18530.
Step 4: Enzyme N6-(dihydrolipoyl)lysine <=> Enzyme N6-(lipoyl)lysine. Reaction R07618 (lpdA), as in step 6 of module M00009.

[Phosphatidylethanolamine (PE) biosynthesis, PA => PS => PE (module M00093, complete in this genome)]
Step 1: Phosphatidate <=> CDP-diacylglycerol. CTP + Phosphatidate <=> Diphosphate + CDP-diacylglycerol (R01799, EC 2.7.7.41). Catalysed by phosphatidate cytidylyltransferase: QRY57_18880.
Step 2: CDP-diacylglycerol <=> Phosphatidylserine. CDP-diacylglycerol + L-Serine <=> CMP + Phosphatidylserine (R01800, EC 2.7.8.8). Catalysed by CDP-diacylglycerol---serine O-phosphatidyltransferase: pssA (QRY57_08850), pssA (QRY57_14605), pssA (QRY57_17345).
Step 3: Phosphatidylserine <=> Phosphatidylethanolamine. Phosphatidylserine <=> Phosphatidylethanolamine + CO2 (R02055, EC 4.1.1.65). Catalysed by phosphatidylserine decarboxylase: QRY57_21435.

[Arginine biosynthesis, ornithine => arginine (module M00844, complete in this genome)]
Step 1: Carbamoyl phosphate + L-Ornithine <=> L-Citrulline. Carbamoyl phosphate + L-Ornithine <=> Orthophosphate + L-Citrulline (R01398, EC 2.1.3.3). Catalysed by ornithine carbamoyltransferase: argF (QRY57_03800), argF (QRY57_20435).
Step 2: L-Citrulline + L-Aspartate <=> N-(L-Arginino)succinate. ATP + L-Citrulline + L-Aspartate <=> AMP + Diphosphate + N-(L-Arginino)succinate (R01954, EC 6.3.4.5). Catalysed by argininosuccinate synthase: argG (QRY57_22770).
Step 3: N-(L-Arginino)succinate <=> L-Arginine + Fumarate. N-(L-Arginino)succinate <=> Fumarate + L-Arginine (R01086, EC 4.3.2.1). Catalysed by argininosuccinate lyase: argH (QRY57_17470), argH (QRY57_22765).

[Staphyloferrin A biosynthesis, L-ornithine => staphyloferrin A (module M00876, complete in this genome)]
Step 1: L-Ornithine <=> D-Ornithine (R00672, EC 5.1.1.10, 5.1.1.12). Catalysed by ornithine racemase: QRY57_10055; amino-acid racemase: QRY57_12455, QRY57_23415.
Step 2: D-Ornithine + Citrate <=> N5-Citryl-D-ornithine. D-Ornithine + Citrate + ATP <=> N5-Citryl-D-ornithine + AMP + Diphosphate (R12353, EC 6.3.2.58). Catalysed by D-ornithine---citrate ligase: QRY57_10040.
Step 3: N5-Citryl-D-ornithine + Citrate <=> Staphyloferrin A. N5-Citryl-D-ornithine + Citrate + ATP <=> Staphyloferrin A + AMP + Diphosphate (R12354, EC 6.3.2.57). Catalysed by staphyloferrin A synthase: QRY57_10050.

[Lipoic acid biosynthesis, animals and bacteria, octanoyl-ACP => dihydrolipoyl-H => dihydrolipoyl-E2 (module M00883, complete in this genome)]
Step 1: Octanoyl-[acp] <=> [Glycine cleavage system H]-N6-octanoyl-L-lysine. Octanoyl-[acp] + Glycine cleavage system H <=> [Glycine cleavage system H]-N6-octanoyl-L-lysine + Acyl-carrier protein (R12428, EC 2.3.1.181). Catalysed by lipoyl(octanoyl) transferase: QRY57_20835.
Step 2: [Glycine cleavage system H]-N6-octanoyl-L-lysine <=> Dihydrolipoylprotein. [Glycine cleavage system H]-N6-octanoyl-L-lysine + [Fe-S] cluster scaffold protein carrying a [4Fe-4S]2+ cluster + 2 S-Adenosyl-L-methionine + 2 Reduced [2Fe-2S] ferredoxin + 8 H+ <=> Dihydrolipoylprotein + [Fe-S] cluster scaffold protein + 2 Hydrogen sulfide + 4 Fe2+ + 2 L-Methionine + 2 5'-Deoxyadenosine + 2 Oxidized [2Fe-2S] ferredoxin (R12424, EC 2.8.1.8). Catalysed by lipoyl synthase: lipA (QRY57_24545).
Step 3: Dihydrolipoylprotein <=> Enzyme N6-(dihydrolipoyl)lysine. Dihydrolipoylprotein + Lipoyl-carrier protein E2 <=> Glycine cleavage system H + Enzyme N6-(dihydrolipoyl)lysine (R12432, EC 2.3.1.204). Catalysed by lipoyl-[GcvH]:protein N-lipoyltransferase: QRY57_26440.

[Cysteine biosynthesis, serine => cysteine (module M00021, complete in this genome)]
Step 1: L-Serine <=> O-Acetyl-L-serine. L-Serine + Acetyl-CoA <=> O-Acetyl-L-serine + CoA (R00586, EC 2.3.1.30). Catalysed by serine O-acetyltransferase: cysE (QRY57_02205).
Step 2: O-Acetyl-L-serine + Hydrogen sulfide <=> L-Cysteine. O-Acetyl-L-serine + Hydrogen sulfide <=> L-Cysteine + Acetate (R00897, EC 2.5.1.47). Catalysed by cysteine synthase: QRY57_00620, cysK (QRY57_02030), cysK (QRY57_10320).

[GABA biosynthesis, eukaryotes, putrescine => GABA (module M00135, complete in this genome)]
Step 1: Putrescine <=> N-Acetylputrescine. Reaction R01156.
Step 2: N-Acetylputrescine <=> N4-Acetylaminobutanal. N-Acetylputrescine + H2O + Oxygen <=> N4-Acetylaminobutanal + Ammonia + Hydrogen peroxide (R04025, EC 1.4.3.4). Catalysed by monoamine oxidase: QRY57_07475, QRY57_11315.
Step 3: N4-Acetylaminobutanal <=> 4-Acetamidobutanoate. N4-Acetylaminobutanal + NAD+ + H2O <=> 4-Acetamidobutanoate + NADH + H+ (R05050, EC 1.2.1.3). Catalysed by aldehyde dehydrogenase (NAD+): QRY57_08215, QRY57_16245, QRY57_17495, QRY57_23625.
Step 4: 4-Acetamidobutanoate <=> 4-Aminobutanoate. Reaction R01987.

[Phosphate acetyltransferase-acetate kinase pathway, acetyl-CoA => acetate (module M00579, complete in this genome)]
Step 1: Acetyl-CoA <=> Acetyl phosphate. Acetyl-CoA + Orthophosphate <=> CoA + Acetyl phosphate (R00230, EC 2.3.1.8). Catalysed by phosphate acetyltransferase: pta (QRY57_26445); putative phosphotransacetylase: QRY57_14580.
Step 2: Acetyl phosphate <=> Acetate. ATP + Acetate <=> ADP + Acetyl phosphate (R00315, EC 2.7.2.1). Catalysed by acetate kinase: QRY57_22800.

[UDP-GlcA/GalA biosynthesis, UDP-Glc => UDP-GlcA => UDP-GalA (module M00999, complete in this genome)]
Step 1: UDP-glucose <=> UDP-glucuronate. UDP-glucose + H2O + 2 NAD+ <=> UDP-glucuronate + 2 NADH + 2 H+ (R00286, EC 1.1.1.22). Catalysed by UDPglucose 6-dehydrogenase: QRY57_25415.
Step 2: UDP-glucuronate <=> UDP-D-galacturonate (R01385, EC 5.1.3.6). Catalysed by UDP-glucuronate 4-epimerase: QRY57_22250.

[UDP-XylNAc biosynthesis, UDP-GlcNAc => UDP-XylNAc (module M01005, complete in this genome)]
Step 1: UDP-N-acetyl-alpha-D-glucosamine <=> UDP-N-acetyl-2-amino-2-deoxy-D-glucuronate. UDP-N-acetyl-alpha-D-glucosamine + 2 NAD+ + H2O <=> UDP-N-acetyl-2-amino-2-deoxy-D-glucuronate + 2 NADH + 2 H+ (R00421, EC 1.1.1.136). Catalysed by UDP-N-acetyl-D-glucosamine dehydrogenase: QRY57_04230.
Step 2: UDP-N-acetyl-2-amino-2-deoxy-D-glucuronate <=> UDP-N-acetyl-alpha-D-xylosamine. UDP-N-acetyl-2-amino-2-deoxy-D-glucuronate <=> UDP-N-acetyl-alpha-D-xylosamine + CO2 (R13350, EC 4.1.1.128). Catalysed by UDP-N-acetyl-alpha-D-glucosaminuronate decarboxylase: QRY57_04235.

[Pentose phosphate pathway (Pentose phosphate cycle) (module M00004, partly present)]
Step 1: beta-D-Glucose 6-phosphate <=> D-Glucono-1,5-lactone 6-phosphate. beta-D-Glucose 6-phosphate + NADP+ <=> D-Glucono-1,5-lactone 6-phosphate + NADPH + H+ (R02736, EC 1.1.1.363, 1.1.1.49). Catalysed by glucose-6-phosphate 1-dehydrogenase: zwf (QRY57_25315). Alternatively: beta-D-Glucose 6-phosphate + NAD+ <=> D-Glucono-1,5-lactone 6-phosphate + NADH + H+ (R10907, EC 1.1.1.363). Catalysed by glucose-6-phosphate 1-dehydrogenase: zwf.
Step 2: D-Glucono-1,5-lactone 6-phosphate <=> 6-Phospho-D-gluconate. Reaction R02035.
Step 3: 6-Phospho-D-gluconate <=> D-Ribulose 5-phosphate. 6-Phospho-D-gluconate + NADP+ <=> D-Ribulose 5-phosphate + CO2 + NADPH + H+ (R01528, EC 1.1.1.44). Catalysed by 6-phosphogluconate dehydrogenase: gndA (QRY57_25325). Alternatively: 6-Phospho-D-gluconate + NAD+ <=> D-Ribulose 5-phosphate + CO2 + NADH + H+ (R10221, EC 1.1.1.343). Catalysed by 6-phosphogluconate dehydrogenase: gndA.
Step 4: D-Ribulose 5-phosphate <=> D-Xylulose 5-phosphate. Reaction R01529 (rpe), as in step 4 of module M00007.
Step 5: From the product of step 3: D-Ribulose 5-phosphate <=> D-Ribose 5-phosphate. Reaction R01056 (rpiA, rpiB), as in step 5 of module M00007.
Step 6: D-Ribose 5-phosphate + D-Xylulose 5-phosphate <=> Sedoheptulose 7-phosphate + D-Glyceraldehyde 3-phosphate. Reaction R01641 (tkt), as in step 3 of module M00007.
Step 7: Sedoheptulose 7-phosphate + D-Glyceraldehyde 3-phosphate <=> D-Erythrose 4-phosphate + D-Fructose 6-phosphate. Reaction R08575 (fsa), as in step 2 of module M00007.
Step 8: D-Erythrose 4-phosphate + D-Xylulose 5-phosphate <=> D-Fructose 6-phosphate + D-Glyceraldehyde 3-phosphate. Reaction R01067 (tkt), as in step 1 of module M00007.
Step 9: D-Fructose 6-phosphate <=> alpha-D-Glucose 6-phosphate. Reaction R13199 (QRY57_24105), as in step 2 of module M00001.
Step 10: alpha-D-Glucose 6-phosphate <=> beta-D-Glucose 6-phosphate (R02739, EC 5.3.1.9). Catalysed by glucose-6-phosphate isomerase: QRY57_24105.

[Heme biosynthesis, plants and bacteria, glutamate => heme (module M00121, partly present)]
Step 1: L-Glutamate <=> L-Glutamyl-tRNA(Glu). tRNA(Glu) + L-Glutamate + ATP <=> L-Glutamyl-tRNA(Glu) + Diphosphate + AMP (R05578, EC 6.1.1.24). Catalysed by nondiscriminating glutamyl-tRNA synthetase: gltX (QRY57_02200).
Step 2: L-Glutamyl-tRNA(Glu) <=> (S)-4-Amino-5-oxopentanoate. Reaction R04109 (hemA), as in step 1 of module M00926.
Step 3: (S)-4-Amino-5-oxopentanoate <=> 5-Aminolevulinate. Reaction R02272 (hemL), as in step 2 of module M00926.
Step 4: 5-Aminolevulinate <=> Porphobilinogen. Reaction R00036 (hemB), as in step 3 of module M00926.
Step 5: Porphobilinogen <=> Hydroxymethylbilane. Reaction R00084 (hemC), as in step 4 of module M00926.
Step 6: Hydroxymethylbilane <=> Uroporphyrinogen III. Reaction R03165 (hemD, QRY57_02795), as in step 5 of module M00926.
Step 7: Uroporphyrinogen III <=> Coproporphyrinogen III. Reaction R03197 (hemE), as in step 6 of module M00926.
Step 8: Coproporphyrinogen III <=> Protoporphyrinogen IX. Coproporphyrinogen III + 2 S-Adenosyl-L-methionine <=> Protoporphyrinogen IX + 2 CO2 + 2 L-Methionine + 2 5'-Deoxyadenosine (R06895, EC 1.3.98.3). Catalysed by oxygen-independent coproporphyrinogen III oxidase: QRY57_06140, hemW (QRY57_21330).
Step 9: Protoporphyrinogen IX <=> Protoporphyrin. Protoporphyrinogen IX + 3 Oxygen <=> Protoporphyrin + 3 Hydrogen peroxide (R03222, EC 1.3.3.4). Catalysed by protoporphyrinogen/coproporphyrinogen III oxidase: hemY, QRY57_13090.
Step 10: Protoporphyrin <=> Heme. Protoporphyrin + Fe2+ <=> Heme + 2 H+ (R00310, EC 4.98.1.1). Catalysed by protoporphyrin/coproporphyrin ferrochelatase: hemH.

[Lysine biosynthesis, succinyl-DAP pathway, aspartate => lysine (module M00016, partly present)]
Step 1: L-Aspartate <=> 4-Phospho-L-aspartate. Reaction R00480 (QRY57_10255, dapG), as in step 1 of module M00525.
Step 2: 4-Phospho-L-aspartate <=> L-Aspartate 4-semialdehyde. Reaction R02291 (asd), as in step 2 of module M00525.
Step 3: L-Aspartate 4-semialdehyde <=> (2S,4S)-4-Hydroxy-2,3,4,5-tetrahydrodipicolinate. Reaction R10147 (dapA), as in step 3 of module M00525.
Step 4: (2S,4S)-4-Hydroxy-2,3,4,5-tetrahydrodipicolinate <=> 2,3,4,5-Tetrahydrodipicolinate. Reaction R04198 (dapB), as in step 4 of module M00525. Alternatively: Reaction R04199 (dapB), as in step 4 of module M00525.
Step 5: 2,3,4,5-Tetrahydrodipicolinate <=> N-Succinyl-2-L-amino-6-oxoheptanedioate. Reaction R04365.
Step 6: N-Succinyl-2-L-amino-6-oxoheptanedioate <=> N-Succinyl-LL-2,6-diaminoheptanedioate. N-Succinyl-LL-2,6-diaminoheptanedioate + 2-Oxoglutarate <=> N-Succinyl-2-L-amino-6-oxoheptanedioate + L-Glutamate (R04475, EC 2.6.1.17). Catalysed by acetylornithine/N-succinyldiaminopimelate aminotransferase: QRY57_16510, QRY57_20440.
Step 7: N-Succinyl-LL-2,6-diaminoheptanedioate <=> LL-2,6-Diaminoheptanedioate. N-Succinyl-LL-2,6-diaminoheptanedioate + H2O <=> Succinate + LL-2,6-Diaminoheptanedioate (R02734, EC 3.5.1.18). Catalysed by succinyl-diaminopimelate desuccinylase: pepV (QRY57_23135).
Step 8: LL-2,6-Diaminoheptanedioate <=> meso-2,6-Diaminoheptanedioate. Reaction R02735 (dapF), as in step 8 of module M00525.
Step 9: meso-2,6-Diaminoheptanedioate <=> L-Lysine. Reaction R00451 (lysA), as in step 9 of module M00525.

[Deoxyribonucleotide biosynthesis, ADP/GDP/CDP/UDP => dATP/dGTP/dCTP/dUTP (module M00053, partly present)]
Step 1: ADP <=> dADP. dADP + Thioredoxin disulfide + H2O <=> Thioredoxin + ADP (R02017, EC 1.17.4.1). Catalysed by ribonucleoside-diphosphate reductase beta chain: nrdF (QRY57_08510).
Step 2: dADP <=> dATP. ATP + dADP <=> ADP + dATP (R01137, EC 2.7.4.6). Catalysed by nucleoside-diphosphate kinase: ndk.
Step 3: New starting compound: GDP <=> dGDP. dGDP + Thioredoxin disulfide + H2O <=> GDP + Thioredoxin (R02019, EC 1.17.4.1). Catalysed by ribonucleoside-diphosphate reductase beta chain: nrdF.
Step 4: dGDP <=> dGTP. ATP + dGDP <=> ADP + dGTP (R01857, EC 2.7.4.6). Catalysed by nucleoside-diphosphate kinase: ndk.
Step 5: New starting compound: CDP <=> dCDP. dCDP + Thioredoxin disulfide + H2O <=> Thioredoxin + CDP (R02024, EC 1.17.4.1). Catalysed by ribonucleoside-diphosphate reductase beta chain: nrdF.
Step 6: dCDP <=> dCTP. ATP + dCDP <=> ADP + dCTP (R02326, EC 2.7.4.6). Catalysed by nucleoside-diphosphate kinase: ndk.
Step 7: New starting compound: UDP <=> dUDP. dUDP + Thioredoxin disulfide + H2O <=> Thioredoxin + UDP (R02018, EC 1.17.4.1). Catalysed by ribonucleoside-diphosphate reductase beta chain: nrdF.
Step 8: dUDP <=> dUTP. ATP + dUDP <=> ADP + dUTP (R02331, EC 2.7.4.6). Catalysed by nucleoside-diphosphate kinase: ndk.

[Thiamine biosynthesis, prokaryotes, AIR (+ DXP/glycine) => TMP/TPP (module M00895, partly present)]
Step 1: Sulfur-carrier protein <=> Adenylyl-[sulfur-carrier protein]. Sulfur-carrier protein + ATP <=> Adenylyl-[sulfur-carrier protein] + Diphosphate (R07459, EC 2.7.7.73). Catalysed by sulfur carrier protein ThiS adenylyltransferase: QRY57_05560.
Step 2: Adenylyl-[sulfur-carrier protein] <=> Thiocarboxy-[sulfur-carrier protein]. [Enzyme]-S-sulfanylcysteine + Adenylyl-[sulfur-carrier protein] + Reduced acceptor <=> AMP + Thiocarboxy-[sulfur-carrier protein] + [Enzyme]-cysteine + Acceptor (R07461, EC 2.8.1.4). Catalysed by tRNA uracil 4-sulfurtransferase: thiI (QRY57_22850).
Step 3: New starting compound: Glycine <=> Iminoglycine. Glycine + Oxygen <=> Iminoglycine + Hydrogen peroxide (R07463, EC 1.4.3.19). Catalysed by glycine oxidase: thiO (QRY57_05545).
Step 4: 1-Deoxy-D-xylulose 5-phosphate + Iminoglycine + Thiocarboxy-[sulfur-carrier protein] <=> 2-[(2R,5Z)-2-Carboxy-4-methylthiazol-5(2H)-ylidene]ethyl phosphate. 1-Deoxy-D-xylulose 5-phosphate + Iminoglycine + Thiocarboxy-[sulfur-carrier protein] <=> 2-[(2R,5Z)-2-Carboxy-4-methylthiazol-5(2H)-ylidene]ethyl phosphate + Sulfur-carrier protein + 2 H2O (R10247, EC 2.8.1.10). Catalysed by thiazole synthase: QRY57_05555.
Step 5: 2-[(2R,5Z)-2-Carboxy-4-methylthiazol-5(2H)-ylidene]ethyl phosphate <=> 2-(2-Carboxy-4-methylthiazol-5-yl)ethyl phosphate (R09977, EC 5.3.99.10). Catalysed by thiazole tautomerase (transcriptional regulator TenI): tenI (QRY57_05540).
Step 6: New starting compound: Aminoimidazole ribotide <=> 4-Amino-2-methyl-5-(phosphooxymethyl)pyrimidine. Aminoimidazole ribotide + S-Adenosyl-L-methionine <=> 4-Amino-2-methyl-5-(phosphooxymethyl)pyrimidine + 5'-Deoxyadenosine + L-Methionine + Formate + CO (R03472, EC 4.1.99.17). Catalysed by phosphomethylpyrimidine synthase: thiC (QRY57_25525).
Step 7: 4-Amino-2-methyl-5-(phosphooxymethyl)pyrimidine <=> 4-Amino-5-hydroxymethyl-2-methylpyrimidine diphosphate. Reaction R04509 (thiD), as in step 3 of module M00899.
Step 8: 4-Amino-5-hydroxymethyl-2-methylpyrimidine diphosphate + 2-(2-Carboxy-4-methylthiazol-5-yl)ethyl phosphate <=> Thiamin monophosphate. 4-Amino-5-hydroxymethyl-2-methylpyrimidine diphosphate + 2-(2-Carboxy-4-methylthiazol-5-yl)ethyl phosphate <=> Thiamin monophosphate + Diphosphate + CO2 (R10712, EC 2.5.1.3). Catalysed by thiamine-phosphate pyrophosphorylase: thiE.
Step 9: Thiamin monophosphate <=> Thiamin diphosphate. Reaction R00617.

[Leucine degradation, leucine => acetoacetate + acetyl-CoA (module M00036, partly present)]
Step 1: L-Leucine <=> 4-Methyl-2-oxopentanoate. L-Leucine + 2-Oxoglutarate <=> 4-Methyl-2-oxopentanoate + L-Glutamate (R01090, EC 2.6.1.42). Catalysed by branched-chain amino acid aminotransferase: ilvE.
Step 2: 4-Methyl-2-oxopentanoate + Enzyme N6-(lipoyl)lysine => [Dihydrolipoyllysine-residue (2-methylpropanoyl)transferase] S-(3-methylbutanoyl)dihydrolipoyllysine. 4-Methyl-2-oxopentanoate + Thiamin diphosphate <=> 3-Methyl-1-hydroxybutyl-ThPP + CO2 (R07601, EC 1.2.4.4). Catalysed by 2-oxoisovalerate dehydrogenase E1 component subunit alpha: bfmBAA (QRY57_20610); 2-oxoisovalerate dehydrogenase E1 component subunit beta: bfmBAB (QRY57_20605). Then: 3-Methyl-1-hydroxybutyl-ThPP + Enzyme N6-(lipoyl)lysine <=> [Dihydrolipoyllysine-residue (2-methylpropanoyl)transferase] S-(3-methylbutanoyl)dihydrolipoyllysine + Thiamin diphosphate (R07602, EC 1.2.4.4). Catalysed by 2-oxoisovalerate dehydrogenase E1 component subunit alpha: bfmBAA; 2-oxoisovalerate dehydrogenase E1 component subunit beta: bfmBAB.
Step 3: [Dihydrolipoyllysine-residue (2-methylpropanoyl)transferase] S-(3-methylbutanoyl)dihydrolipoyllysine <=> 3-Methylbutanoyl-CoA + Enzyme N6-(dihydrolipoyl)lysine. 3-Methylbutanoyl-CoA + Enzyme N6-(dihydrolipoyl)lysine <=> CoA + [Dihydrolipoyllysine-residue (2-methylpropanoyl)transferase] S-(3-methylbutanoyl)dihydrolipoyllysine (R04097, EC 2.3.1.168). Catalysed by 2-oxoisovalerate dehydrogenase E2 component (dihydrolipoyl transacylase): QRY57_20600.
Step 4: Enzyme N6-(dihydrolipoyl)lysine <=> Enzyme N6-(lipoyl)lysine. Reaction R07618 (lpdA), as in step 6 of module M00009.
Step 5: From the product of step 3: 3-Methylbutanoyl-CoA <=> 3-Methylcrotonyl-CoA. 3-Methylbutanoyl-CoA + FAD <=> 3-Methylcrotonyl-CoA + FADH2 (R04095, EC 1.3.8.7). Catalysed by acyl-CoA dehydrogenase: QRY57_23095.
Step 6: 3-Methylcrotonyl-CoA <=> 3-Methylglutaconyl-CoA. Reaction R04138.
Step 7: 3-Methylglutaconyl-CoA <=> (S)-3-Hydroxy-3-methylglutaryl-CoA. Reaction R02085.
Step 8: (S)-3-Hydroxy-3-methylglutaryl-CoA <=> Acetoacetate. (S)-3-Hydroxy-3-methylglutaryl-CoA <=> Acetyl-CoA + Acetoacetate (R01360, EC 4.1.3.4). Catalysed by hydroxymethylglutaryl-CoA lyase: QRY57_13320.

[Lysine degradation, bacteria, L-lysine => glutarate => succinate/acetyl-CoA (module M00957, partly present)]
Step 1: L-Lysine <=> 5-Aminopentanamide. Reaction R00449.
Step 2: 5-Aminopentanamide <=> 5-Aminopentanoate. Reaction R02273.
Step 3: 5-Aminopentanoate <=> 5-Oxopentanoate. 5-Aminopentanoate + 2-Oxoglutarate <=> 5-Oxopentanoate + L-Glutamate (R02274, EC 2.6.1.48). Catalysed by 4-aminobutyrate aminotransferase / (S)-3-amino-2-methylpropionate transaminase / 5-aminovalerate transaminase: gabT (QRY57_03525), gabT (QRY57_06265).
Step 4: 5-Oxopentanoate <=> Glutarate. 5-Oxopentanoate + NAD+ + H2O <=> Glutarate + NADH + H+ (R02401, EC 1.2.1.20). Catalysed by succinate-semialdehyde dehydrogenase / glutarate-semialdehyde dehydrogenase: QRY57_03535.
Step 5: Glutarate + 2-Oxoglutarate <=> (S)-2-Hydroxyglutarate + Succinate. Glutarate + 2-Oxoglutarate + Oxygen <=> (S)-2-Hydroxyglutarate + Succinate + CO2 (R12216, EC 1.14.11.64). Catalysed by glutarate dioxygenase: glaH (QRY57_06375).
Step 6: (S)-2-Hydroxyglutarate <=> 2-Oxoglutarate. (S)-2-Hydroxyglutarate + Quinone <=> 2-Oxoglutarate + Hydroquinone (R12217, EC 1.1.5.13). Catalysed by (S)-2-hydroxyglutarate dehydrogenase: lhgO (QRY57_06380).
Step 7: From the product of step 4: Glutarate <=> Glutaryl-CoA. Reaction R13035.
Step 8: Glutaryl-CoA <=> Crotonoyl-CoA. Reaction R02488.
Step 9: Crotonoyl-CoA <=> (S)-3-Hydroxybutanoyl-CoA. Reaction R03026 (QRY57_10955, QRY57_13325, QRY57_22275), as in step 26 of module M00087.
Step 10: (S)-3-Hydroxybutanoyl-CoA <=> Acetoacetyl-CoA. Reaction R01975 (QRY57_24685), as in step 27 of module M00087.
Step 11: Acetoacetyl-CoA <=> Acetyl-CoA. Reaction R00238 (QRY57_17775, QRY57_19905, QRY57_23085, QRY57_24680), as in step 28 of module M00087.

[De novo pyrimidine biosynthesis, glutamine (+ PRPP) => UMP (module M00051, partly present)]
Step 1: L-Glutamine <=> Carbamoyl phosphate. 2 ATP + L-Glutamine + HCO3- + H2O <=> 2 ADP + Orthophosphate + L-Glutamate + Carbamoyl phosphate (R00575, EC 6.3.5.5). Catalysed by carbamoyl-phosphate synthase large subunit: carB (QRY57_19205); carbamoyl-phosphate synthase small subunit: QRY57_19210.
Step 2: Carbamoyl phosphate <=> N-Carbamoyl-L-aspartate. Carbamoyl phosphate + L-Aspartate <=> Orthophosphate + N-Carbamoyl-L-aspartate (R01397, EC 2.1.3.2). Catalysed by aspartate carbamoyltransferase catalytic subunit: QRY57_19220.
Step 3: N-Carbamoyl-L-aspartate <=> (S)-Dihydroorotate. (S)-Dihydroorotate + H2O <=> N-Carbamoyl-L-aspartate (R01993, EC 3.5.2.3). Catalysed by dihydroorotase: pyrC (QRY57_19215).
Step 4: (S)-Dihydroorotate <=> Orotate. (S)-Dihydroorotate + NAD+ <=> Orotate + H+ + NADH (R01869, EC 1.3.1.14). Catalysed by dihydroorotate dehydrogenase electron transfer subunit: pyrK (QRY57_19200); dihydroorotate dehydrogenase (NAD+) catalytic subunit: pyrD (QRY57_19195).
Step 5: Orotate + 5-Phospho-alpha-D-ribose 1-diphosphate <=> Orotidine 5'-phosphate. Orotidine 5'-phosphate + Diphosphate <=> Orotate + 5-Phospho-alpha-D-ribose 1-diphosphate (R01870, EC 2.4.2.10). Catalysed by orotate phosphoribosyltransferase: pyrE (QRY57_19185).
Step 6: Orotidine 5'-phosphate <=> UMP. Orotidine 5'-phosphate <=> UMP + CO2 (R00965, EC 4.1.1.23). Catalysed by orotidine-5'-phosphate decarboxylase: pyrF (QRY57_19190).

[Adenine ribonucleotide degradation, AMP => Urate (module M00958, partly present)]
Step 1: AMP <=> IMP. Reaction R00181.
Step 2: IMP <=> Inosine. IMP + H2O <=> Inosine + Orthophosphate (R01126, EC 3.1.3.5). Catalysed by 5'-nucleotidase: QRY57_08985, QRY57_20285, QRY57_24565.
Step 3: From the substrate of step 1: AMP <=> Adenosine. AMP + H2O <=> Adenosine + Orthophosphate (R00183, EC 3.1.3.5). Catalysed by 5'-nucleotidase: QRY57_08985, QRY57_20285, QRY57_24565.
Step 4: Adenosine <=> Inosine. Adenosine + H2O <=> Inosine + Ammonia (R01560, EC 3.5.4.4). Catalysed by purine-nucleoside/S-methyl-5'-thioadenosine phosphorylase / adenosine deaminase: pgeF.
Step 5: Inosine <=> Hypoxanthine. Inosine + Orthophosphate <=> Hypoxanthine + alpha-D-Ribose 1-phosphate (R01863, EC 2.4.2.1). Catalysed by purine-nucleoside phosphorylase: QRY57_20215; purine-nucleoside phosphorylase: deoD (QRY57_09090); purine-nucleoside/S-methyl-5'-thioadenosine phosphorylase / adenosine deaminase: pgeF.
Step 6: Hypoxanthine <=> Xanthine. Hypoxanthine + NAD+ + H2O <=> Xanthine + NADH + H+ (R01768, EC 1.17.1.4). Catalysed by xanthine dehydrogenase molybdenum-binding subunit: QRY57_10810, QRY57_10820.
Step 7: Xanthine <=> Urate. Xanthine + NAD+ + H2O <=> Urate + NADH + H+ (R02103, EC 1.17.1.4). Catalysed by xanthine dehydrogenase molybdenum-binding subunit: QRY57_10810, QRY57_10820.

[NAD biosynthesis, tryptophan => quinolinate => NAD (module M00912, partly present)]
Step 1: L-Tryptophan <=> L-Formylkynurenine. L-Tryptophan + Oxygen <=> L-Formylkynurenine (R00678, EC 1.13.11.11). Catalysed by tryptophan 2,3-dioxygenase: kynA (QRY57_14090).
Step 2: L-Formylkynurenine <=> L-Kynurenine. L-Formylkynurenine + H2O <=> Formate + L-Kynurenine (R01959, EC 3.5.1.9). Catalysed by arylformamidase: kynB (QRY57_14095), QRY57_25320.
Step 3: L-Kynurenine <=> 3-Hydroxy-L-kynurenine. Reaction R01960.
Step 4: 3-Hydroxy-L-kynurenine <=> 3-Hydroxyanthranilate. 3-Hydroxy-L-kynurenine + H2O <=> 3-Hydroxyanthranilate + L-Alanine (R02668, EC 3.7.1.3). Catalysed by kynureninase: kynU (QRY57_14100).
Step 5: 3-Hydroxyanthranilate <=> 2-Amino-3-carboxymuconate semialdehyde. Reaction R02665.
Step 6: 2-Amino-3-carboxymuconate semialdehyde <=> Quinolinate. Quinolinate + H2O <=> 2-Amino-3-carboxymuconate semialdehyde (R04293). Non-enzymatic.
Step 7: Quinolinate <=> Nicotinate D-ribonucleotide. Reaction R03348 (nadC), as in step 3 of module M00115.
Step 8: Nicotinate D-ribonucleotide <=> Deamino-NAD+. Reaction R03005 (QRY57_21405), as in step 4 of module M00115.
Step 9: Deamino-NAD+ <=> NAD+. Reaction R00189 (nadE), as in step 5 of module M00115.

[Pyrimidine deoxyribonucleotide biosynthesis, UDP => dTTP (module M00938, partly present)]
Step 1: UDP <=> dUDP. Reaction R02018 (nrdF), as in step 7 of module M00053.
Step 2: dUDP <=> dUTP. Reaction R02331 (ndk), as in step 8 of module M00053.
Step 3: dUTP <=> dUMP. Reaction R02100.
Step 4: dUMP <=> dTMP. dUMP + 5,10-Methylenetetrahydrofolate <=> Dihydrofolate + dTMP (R02101, EC 2.1.1.45). Catalysed by thymidylate synthase: QRY57_12505.
Step 5: dTMP <=> dTDP. ATP + dTMP <=> ADP + dTDP (R02094, EC 2.7.4.9). Catalysed by dTMP kinase: tmk (QRY57_01825).
Step 6: dTDP <=> dTTP. ATP + dTDP <=> ADP + dTTP (R02093, EC 2.7.4.6). Catalysed by nucleoside-diphosphate kinase: ndk.
